Cardiolipin Biosynthesis CL(i-13:0/15:0/21:0/i-24:0) (SMP0680282)

Organism: Rattus norvegicus
Category: Metabolite Pathway / Metabolic
Propagated by homology from SMP0232754

Description
Cardiolipin (CL) is an important component of the inner mitochondrial membrane where it constitutes about 20% of the total lipid composition. It is essential for the optimal function of numerous enzymes that are involved in mitochondrial energy metabolism (Wikipedia). Cardiolipin biosynthesis occurs mainly in the mitochondria, but there also exists an alternative synthesis route for CDP-diacylglycerol that takes place in the endoplasmic reticulum. This second route may supplement this pathway. All membrane-localized enzymes are coloured dark green in the image. First, dihydroxyacetone phosphate (or glycerone phosphate) from glycolysis is used by the cytosolic enzyme glycerol-3-phosphate dehydrogenase [NAD(+)] to synthesize sn-glycerol 3-phosphate. Second, the mitochondrial outer membrane enzyme glycerol-3-phosphate acyltransferase esterifies an acyl-group to the sn-1 position of sn-glycerol 3-phosphate to form 1-acyl-sn-glycerol 3-phosphate (lysophosphatidic acid or LPA). Third, the enzyme 1-acyl-sn-glycerol-3-phosphate acyltransferase converts LPA into phosphatidic acid (PA or 1,2-diacyl-sn-glycerol 3-phosphate) by esterifying an acyl-group to the sn-2 position of the glycerol backbone. PA is then transferred to the inner mitochondrial membrane to continue cardiolipin synthesis. Fourth, magnesium-dependent phosphatidate cytidylyltransferase catalyzes the conversion of PA into CDP-diacylglycerol. Fifth, CDP-diacylglycerol--glycerol-3-phosphate 3-phosphatidyltransferase synthesizes phosphatidylglycerophosphate (PGP). Sixth, phosphatidylglycerophosphatase and protein-tyrosine phosphatase dephosphorylates PGP to form phosphatidylglycerol (PG). Last, cardiolipin synthase catalyzes the synthesis of cardiolipin by transferring a phosphatidyl group from a second CDP-diacylglycerol to PG. It requires a divalent metal cation cofactor.

References
PMID 15057822, PMID 22673903, PMID 15489334, PMID 15632090